Organism: Homo sapiens
Category: Metabolite Pathway / Metabolic

Summary
A triglyceride (TG, triacylglycerol, TAG, or triacylglyceride) is an ester derived from glycerol and three fatty acids. Triglycerides are the main constituents of body fat in humans and other animals, as well as vegetable fat. They are also present in the blood to enable the bidirectional transference of adipose fat and blood glucose from the liver, and are a major component of human skin oils. (Wikipedia) De novo biosynthesis of triglycerides is also known as the phosphatidic acid pathway, and it is mainly associated with the liver and adipose tissue. All membrane-localized enzymes are coloured dark green in the image. First, dihydroxyacetone phosphate (or glycerone phosphate) from glycolysis is used by the cytosolic enzyme glycerol-3-phosphate dehydrogenase [NAD(+)] to synthesize sn-glycerol 3-phosphate. Second, the mitochondrial outer membrane enzyme glycerol-3-phosphate acyltransferase esterifies an acyl-group to the sn-1 position of sn-glycerol 3-phosphate to form 1-acyl-sn-glycerol 3-phosphate (lysophosphatidic acid or LPA). The next three steps are localized to the endoplasmic reticulum membrane. The enzyme 1-acyl-sn-glycerol-3-phosphate acyltransferase converts LPA into phosphatidic acid (1,2-diacyl-sn-glycerol 3-phosphate) by esterifying an acyl-group to the sn-2 position of the glycerol backbone. Next, magnesium-dependent phosphatidate phosphatase catalyzes the conversion of phosphatidic acid into diacylglycerol. Last, the enzyme diacylglycerol O-acyltransferase synthesizes triacylglycerol from diacylglycerol and a fatty acyl-CoA.

Steps
1. NADH + Dihydroxyacetone phosphate + Hydrogen Ion => NAD + Glycerol 3-phosphate; catalyst: Glycerol-3-phosphate dehydrogenase [NAD(+)], cytoplasmic (GPD1)
2. Oleoyl-CoA + Glycerol 3-phosphate => Coenzyme A + LPA(18:1(9Z)/0:0); catalyst: Glycerol-3-phosphate acyltransferase 1, mitochondrial (GPAM)
3. LPA(18:1(9Z)/0:0) + Gondoyl-CoA => Coenzyme A + PA(18:1(9Z)/20:1(11Z)); catalyst: 1-acyl-sn-glycerol-3-phosphate acyltransferase alpha (AGPAT1)
4. Water + PA(18:1(9Z)/20:1(11Z)) => DG(18:1(9Z)/20:1(11Z)/0:0) + Phosphate; catalyst: Phosphatidate phosphatase LPIN1 (LPIN1)
5. Linoleoyl-CoA + DG(18:1(9Z)/20:1(11Z)/0:0) => Coenzyme A + TG(18:1(9Z)/20:1(11Z)/18:2(9Z,12Z)); catalyst: Diacylglycerol O-acyltransferase 1 (DGAT1)

Linked pathways
Glycolysis via Dihydroxyacetone phosphate

Proteins
1-acyl-sn-glycerol-3-phosphate acyltransferase alpha (AGPAT1, Q99943); Diacylglycerol O-acyltransferase 1 (DGAT1, O75907); Glycerol-3-phosphate acyltransferase 1, mitochondrial (GPAM, Q9HCL2); Glycerol-3-phosphate dehydrogenase [NAD(+)], cytoplasmic (GPD1, P21695); Phosphatidate phosphatase LPIN1 (LPIN1, Q14693)

Metabolites
Coenzyme A; DG(18:1(9Z)/20:1(11Z)/0:0); Dihydroxyacetone phosphate; Glycerol 3-phosphate; Gondoyl-CoA; Hydrogen Ion; LPA(18:1(9Z)/0:0); Linoleoyl-CoA; NAD; NADH; Oleoyl-CoA; PA(18:1(9Z)/20:1(11Z)); Phosphate; TG(18:1(9Z)/20:1(11Z)/18:2(9Z,12Z)); Water

References
PMID 18238778, PMID 21873652, PMID 16214399, PMID 8944226, PMID 24549054, PMID 7772607, PMID 14702039, PMID 17974005

Pathway: De Novo Triacylglycerol Biosynthesis TG(18:1(9Z)/20:1(11Z)/18:2(9Z,12Z)) (SMP0022304, PW023179)